# Toluene degradation - Arthrobacter sp. FB24
KEGG pathway art00623
Organism: Arthrobacter sp. FB24 (Prokaryotes > Bacteria > Actinomycetota > Arthrobacter)
Projected from a reference pathway through KEGG orthologs, so not all of it need apply to this organism.
Class: Metabolism > Xenobiotics biodegradation and metabolism

Reactions
* 3-Cresol => 2,3-Dihydroxytoluene. 3-Cresol + Oxygen + NADPH + H+ <=> 2,3-Dihydroxytoluene + NADP+ + H2O (R03566, EC 1.14.13.7). Catalysed by phenol 2-monooxygenase (NADPH): Arth_3519.
* 4-Methylcatechol => 3-Methyl-cis,cis-hexadienedioate. 4-Methylcatechol + Oxygen <=> 3-Methyl-cis,cis-hexadienedioate (R05299, EC 1.13.11.1). Catalysed by catechol 1,2-dioxygenase: Arth_1933.
* 3-Chloro-2-methyldienelactone => 3-Chloro-2-methylmaleylacetate. 3-Chloro-2-methyldienelactone + H2O <=> 3-Chloro-2-methylmaleylacetate (R09220, EC 3.1.1.45). Catalysed by carboxymethylenebutenolidase: Arth_3272.
* 2-Chloro-5-methyl-cis-dienelactone => 2-Chloro-5-methylmaleylacetate. 2-Chloro-5-methyl-cis-dienelactone + H2O <=> 2-Chloro-5-methylmaleylacetate (R09222, EC 3.1.1.45). Catalysed by carboxymethylenebutenolidase: Arth_3272.
* 2-Chloro-5-methylmaleylacetate => 5-Methylmaleylacetate. 2-Chloro-5-methylmaleylacetate + NADH + H+ <=> 5-Methylmaleylacetate + NAD+ + Hydrochloric acid (R09223, EC 1.3.1.32). Catalysed by maleylacetate reductase: Arth_1936.
* 5-Methylmaleylacetate => 2-Methyl-3-oxoadipate. 5-Methylmaleylacetate + NADH + H+ <=> 2-Methyl-3-oxoadipate + NAD+ (R09224, EC 1.3.1.32). Catalysed by maleylacetate reductase: Arth_1936.
